Lactobacillus reuteri strain P43 (Tjmoutinho/Lactobacillus): Nicotinate and nicotinamide metabolism
Organism: Limosilactobacillus reuteri
12 reactions and 10 genes.
The model file names no subsystems; reactions are grouped by the subsystem or pathway that their identifiers have in BiGG, VMH, KEGG or MetaCyc, so a group may be only a fragment of its pathway.

- ATP + NAD ⇌ NADP + ADP + H+ in the cytosol. ATP:NAD+ 2'-phosphotransferase (EC 2.7.1.23), encoded by 1598_._179_._peg_._2036.
- H2O + Nicotinate ribonucleotide → Phosphate + Nicotinate D-ribonucleoside in the cytosol. Nicotinate D-ribonucleotide phosphohydrolase (EC 3.1.3.5), encoded by 1598_._179_._peg_._1817.
- Phosphate + Nicotinate D-ribonucleoside ⇌ H+ + Niacin + Ribose 1-phosphate in the cytosol. Nicotinate D-ribonucleoside:orthophosphate ribosyltransferase (EC 2.4.2.1), encoded by 1598_._179_._peg_._316.
- PPi + Nicotinate ribonucleotide ⇌ PRPP + Niacin in the cytosol. Nicotinate D-ribonucleotide:diphosphate phosphoribosyltransferase (EC 2.4.2.11), encoded by 1598_._179_._peg_._1934 or 1598_._179_._peg_._913.
- H+ + PRPP + Quinolinate → CO2 + PPi + Nicotinate ribonucleotide in the cytosol. Nicotinate-nucleotide:pyrophosphate phosphoribosyltransferase (carboxylating) (EC 2.4.2.19), encoded by 1598_._179_._peg_._1487.
- ATP + Nicotinate ribonucleotide ⇌ PPi + Deamido-NAD in the cytosol. ATP:nicotinamide-nucleotide adenylyltransferase (EC 2.7.7.1, 2.7.7.18), encoded by 1598_._179_._peg_._1698 or 1598_._179_._peg_._1698.
- ATP + NH3 + Deamido-NAD → NAD + PPi + AMP + 2 H+ in the cytosol. deamido-NAD+:ammonia ligase (AMP-forming) (EC 6.3.1.5, 6.3.5.1), encoded by 1598_._179_._peg_._914.
- Phosphate + N-Ribosylnicotinamide ⇌ H+ + Nicotinamide + Ribose 1-phosphate in the cytosol. N-Ribosylnicotinamide:orthophosphate ribosyltransferase (EC 2.4.2.1), encoded by 1598_._179_._peg_._316.
- H2O + Nicotinamide → NH3 + Niacin in the cytosol. Nicotinamide amidohydrolase (EC 3.5.1.19, 3.5.1.4), encoded by 1598_._179_._peg_._1935.
- H2O + Nicotinamide ribonucleotide → Phosphate + N-Ribosylnicotinamide in the cytosol. Nicotinamide ribonucleotide phosphohydrolase (EC 3.1.3.5), encoded by 1598_._179_._peg_._1817.
- ATP + N-Ribosylnicotinamide ⇌ ADP + H+ + Nicotinamide ribonucleotide in the cytosol. ATP:N-ribosylnicotinamide 5'-phosphotransferase (EC 2.7.1.22), encoded by 1598_._179_._peg_._264.
- ATP + Nicotinamide ribonucleotide ⇌ NAD + PPi in the cytosol. ATP:nicotinamide-nucleotide adenylyltransferase (EC 2.7.7.1, 2.7.7.18), encoded by 1598_._179_._peg_._1698.

Genes: 1598_._179_._peg_._1817, 1598_._179_._peg_._1487, 1598_._179_._peg_._1935, 1598_._179_._peg_._1698, 1598_._179_._peg_._316, 1598_._179_._peg_._1934, 1598_._179_._peg_._913, 1598_._179_._peg_._264, 1598_._179_._peg_._2036, 1598_._179_._peg_._914